BF_RA_Cellulose (itsamit/BovineGut): Fatty Acid Degradation
Organism: an organism or community that the file does not name
7 reactions and 9 genes.
The model file names no subsystems; reactions are grouped by the subsystem or pathway that their identifiers have in BiGG, VMH, KEGG or MetaCyc, so a group may be only a fragment of its pathway.

1. (S)-3-Hydroxybutanoyl-CoA:NAD+ oxidoreductase (rxn01451_c0ra), EC 1.1.1.211, 1.1.1.35
   (S)-3-Hydroxybutyryl-CoA + NAD <=> Acetoacetyl-CoA + NADH + H+  (c0ra)
   Genes: (unknown gene and (fig|6666666.1104744.peg.2092)) or fig|6666666.1104744.peg.2092

2. primary_alcohol:NAD+ oxidoreductase (rxn05871_c0ra), EC 1.1.1.1, 1.1.1.71
   1-Alcohol + NAD <=> RCHO + NADH + H+  (c0ra)
   Genes: fig|6666666.1104744.peg.3680 or fig|6666666.1104744.peg.3371 or fig|6666666.1104744.peg.3437

3. (S)-3-Hydroxybutanoyl-CoA hydro-lyase (rxn02167_c0ra), EC 4.2.1.-, 4.2.1.17, 4.2.1.55
   (S)-3-Hydroxybutyryl-CoA <=> Crotonyl-CoA + H2O  (c0ra)
   Genes: fig|6666666.1104744.peg.2088

4. Acetyl-CoA:acetyl-CoA C-acetyltransferase (rxn00178_c0bf), EC 2.3.1.9
   2 Acetyl-CoA <=> Acetoacetyl-CoA + CoA  (c0bf)
   Genes: fig|6666666.1032887.peg.3546 or fig|6666666.1032887.peg.4103 or fig|6666666.1032887.peg.3546 or fig|6666666.1032887.peg.4103

5. primary_alcohol:NAD+ oxidoreductase (rxn05871_c0bf), EC 1.1.1.1, 1.1.1.71
   1-Alcohol + NAD <=> RCHO + NADH + H+  (c0bf)
   Genes: fig|6666666.1032887.peg.578 or fig|6666666.1032887.peg.3597

6. (S)-3-Hydroxybutanoyl-CoA hydro-lyase (rxn02167_c0bf), EC 4.2.1.-, 4.2.1.17, 4.2.1.55
   (S)-3-Hydroxybutyryl-CoA <=> H2O + Crotonyl-CoA  (c0bf)

7. Butanoyl-CoA:oxygen 2-oxidoreductase (rxn00872_c0bf), EC 1.3.3.6, 1.3.8.1, 1.3.99.-
   FAD + Butyryl-CoA => Crotonyl-CoA + FADH2  (c0bf) Closed in the default model.

Genes: fig|6666666.1104744.peg.2092, fig|6666666.1104744.peg.3680, fig|6666666.1104744.peg.3371, fig|6666666.1104744.peg.3437, fig|6666666.1104744.peg.2088, fig|6666666.1032887.peg.3546, fig|6666666.1032887.peg.4103, fig|6666666.1032887.peg.578, fig|6666666.1032887.peg.3597